Histidine metabolism in Sinorhizobium meliloti 1021
Subsystem of KBase model GCF_000006965.1, a genome-scale metabolic model of Sinorhizobium meliloti 1021. It holds 16 reactions and 27 genes.
The model file names no subsystems; reactions are grouped by the subsystem or pathway that their identifiers have in BiGG, VMH, KEGG or MetaCyc, so a group may be only a fragment of its pathway.

1. 5-Amino-2-oxopentanoate:2-oxoglutarate aminotransferase (rxn02320_c0), EC 2.6.1.9
   2-Oxoglutarate + L-histidinol-phosphate <=> L-Glutamate + imidazole acetol-phosphate  (cytosol)
   Genes: SMc03885 and SMc00710
   KEGG R03243

2. N-Formyl-L-glutamate amidohydrolase (rxn00375_c0), EC 3.5.1.68
   H2O + N-Formyl-L-glutamate <=> L-Glutamate + Formate  (cytosol)
   Genes: SMc04043 and SM_b21164
   KEGG R00525

3. 1-(5-phospho-D-ribosyl)-ATP:diphosphate phospho-alpha-D-ribosyl-transferase (rxn00789_c0), EC 2.4.2.17
   ATP + PRPP => PPi + H+ + Phosphoribosyl-ATP  (cytosol)
   Genes: SMc00917 or SMc00918
   KEGG R01071

4. Phosphoribosyl-ATP pyrophosphohydrolase (rxn02834_c0), EC 3.6.1.31
   H2O + Phosphoribosyl-ATP => PPi + 2 H+ + Phosphoribosyl-AMP  (cytosol)
   Genes: SMc01004 and SMc02568
   KEGG R04035

5. 1-(5-phospho-D-ribosyl)-AMP 1,6-hydrolase (rxn02835_c0), EC 3.5.4.19
   H2O + Phosphoribosyl-AMP <=> phosphoribosylformiminoaicar-phosphate  (cytosol)
   Genes: SMc01004 and SMc02568
   KEGG R04037

6. N-(5'-Phospho-D-ribosylformimino)-5-amino-1- (5''-phospho-D-ribosyl)-4-imidazolecarboxamide ketol-isomerase (rxn03175_c0), EC 5.3.1.16
   H+ + phosphoribosylformiminoaicar-phosphate <=> phosphoribulosylformimino-AICAR-phosphate  (cytosol)
   Genes: SMc02570
   KEGG R04640

7. Imidazole-glycerol-3-phosphate synthase (rxn03135_c0), EC 2.4.2.-, 4.1.3.-, 4.3.2.10
   L-Glutamine + phosphoribulosylformimino-AICAR-phosphate => L-Glutamate + 2 H+ + D-erythro-imidazol-glycerol-phosphate + AICAR  (cytosol)
   Genes: SMc02572 and SMc02569
   KEGG R04558

8. D-erythro-1-(Imidazol-4-yl)glycerol 3-phosphate hydro-lyase (rxn02473_c0), EC 4.2.1.19
   D-erythro-imidazol-glycerol-phosphate => H2O + imidazole acetol-phosphate  (cytosol)
   Genes: SMc02574
   KEGG R03457

9. L-Histidinol-phosphate phosphohydrolase (rxn02160_c0), EC 3.1.3.15
   H2O + L-histidinol-phosphate => Phosphate + L-Histidinol  (cytosol)
   Genes: SMc04042 and SMa0483
   KEGG R03013

10. L-Histidinol:NAD+ oxidoreductase (rxn02159_c0), EC 1.1.1.23
   NAD + L-Histidinol <=> NADH + H+ + L-Histidinal  (cytosol)
   Genes: SMa0398 and SMc02307
   KEGG R03012

11. L-Histidinal:NAD+ oxidoreductase (rxn00863_c0), EC 1.1.1.23
   H2O + NAD + L-Histidinal => NADH + 2 H+ + L-Histidine  (cytosol)
   Genes: SMa0398 and SMc02307
   KEGG R01163

12. L-histidine ammonia-lyase (urocanate-forming) (rxn00867_c0), EC 4.3.1.3
   L-Histidine => NH3 + Urocanate  (cytosol)
   Genes: SMc00669 and SM_b21165
   KEGG R01168

13. 4,5-Dihydro-4-oxo-5-imidazolepropanoate hydro-lyase (rxn02085_c0), EC 4.2.1.49
   H+ + 4-Imidazolone-5-propanoate <=> H2O + Urocanate  (cytosol)
   Genes: SM_b21163
   KEGG R02914

14. 4-imidazolone-5-propanoate amidohydrolase (rxn01642_c0), EC 3.5.2.7
   H2O + H+ + 4-Imidazolone-5-propanoate => N-Formimino-L-glutamate  (cytosol)
   Genes: SM_b21166
   KEGG R02288

15. N-Formimino-L-glutamate iminohydrolase (rxn01640_c0), EC 3.5.3.13
   H2O + N-Formimino-L-glutamate <=> NH3 + N-Formyl-L-glutamate  (cytosol)
   Genes: SMc00673
   KEGG R02286

16. Imidazole acetaldehyde:NAD+ oxidoreductase (rxn02853_c0), EC 1.2.1.3
   H2O + NAD + Imidazole acetaldehyde => NADH + 2 H+ + 4-Imidazoleacetate  (cytosol)
   Genes: SMc02689 and SM_b21301 and SMa1844 and SMa0796 and SMa0220 and SMc01588
   KEGG R04065

Genes: SMc03885, SMc00710, SMc00669, SM_b21165, SMc00673, SMc00917, SMc00918, SMc04042, SMa0483, SMa0398, SMc02307, SMc04043, SM_b21164, SMc01004, SMc02568, SMc02570, SM_b21166, SMc02572, SMc02569, SMc02689, SM_b21301, SMa1844, SMa0796, SMa0220, SMc01588, SM_b21163, SMc02574